One subsystem of Path2Models BMID000000141125, a genome-scale metabolic model of Haliscomenobacter hydrossis (strain ATCC 27775 / DSM 1100 / LMG 10767 / O): 13 reactions and 18 genes.
The model assigns no subsystems; reactions are grouped by the KEGG pathway of their KEGG reaction, so a group may be only a fragment of its pathway. Arrows are two-way because the pipeline did not curate directions.

1. Hydrogen selenide:NADP+ oxidoreductase, EC 1.8.1.2, 1.8.1.9
   2 H(+) + 3 H2O + 3 NADP(+) + hydrogen selenide <=> 5 H(+) + selenous acid + 3 NADPH  (intracellular)
   Genes: Halhy_0631 or Halhy_2582 or Halhy_5882 or Halhy_5888

2. R09367
   H(+) + selenous acid + 4 glutathione <=> glutathione disulfide(2-) + 3 H2O + selenodiglutathione(2-)  (intracellular)

3. ATP:selenide, water phosphotransferase, EC 2.7.9.3
   H2O + ATP + hydrogen selenide <=> H(+) + selenophosphate + AMP + phosphate  (intracellular)
   Genes: Halhy_0286 or MetaCyc_GI21_292_MONOMER

4. selenophosphate:L-seryl-tRNASec selenium transferase, EC 2.9.1.1
   H(+) + phosphate + L-selenocysteinyl-tRNA(Sec) <=> selenophosphate + L-seryl-tRNA(Sec)  (intracellular)

5. L-selenocysteine selenide-lyase (L-alanine-forming), EC 4.4.1.16
   H(+) + L-alanine zwitterion + an oxidized electron acceptor + hydrogen selenide <=> AH2 + L-selenocysteine zwitterion  (intracellular)
   Genes: Halhy_6363

6. O-phosphorylhomoserine:selenocysteine Se-(3-amino-3-carboxypropyl)transferase, EC 2.5.1.-, 2.5.1.48
   H(+) + O-phosphonato-L-homoserine(2-) + L-selenocysteine zwitterion <=> H(+) + L-selenocystathionine + phosphate  (intracellular)
   Genes: Halhy_5428

7. O4-succinyl-L-homoserine:L-selenocysteine Se-(3-amino-3-carboxypropyl)transferase, EC 2.5.1.48
   H(+) + L-selenocystathionine + succinate(2-) <=> L-selenocysteine zwitterion + O-succinyl-L-homoserinate(1-)  (intracellular)
   Genes: Halhy_5428

8. Selenocystathionine L-homocysteine-lyase (deaminating), EC 4.4.1.8
   2 H(+) + NH4(+) + pyruvate + selenohomocysteine <=> 2 H(+) + L-selenocystathionine + H2O  (intracellular)
   Genes: Halhy_4317 or MetaCyc_GI21_2550_MONOMER

9. ATP:selenate adenylyltransferase, EC 2.7.7.4
   2 H(+) + selenic acid + ATP <=> 2 H(+) + diphosphate(3-) + adenosine 5'-phosphoselenate  (intracellular)
   Genes: Halhy_2966 or Halhy_2967 or MetaCyc_GI21_2991_MONOMER or MetaCyc_GI21_2992_MONOMER

10. Selenomethionine:tRNAMet ligase (AMP-forming), EC 6.1.1.10
   diphosphate(3-) + AMP + Sem-tRNA(Met) <=> L-selenomethionine + ATP + tRNA(Met)  (intracellular)
   Genes: Halhy_2408

11. 5-methyltetrahydropteroyltri-L-glutamate:L-selenohomocysteine Se-methyltransferase, EC 2.1.1.13, 2.1.1.14
   5 H(+) + L-selenomethionine + tetrahydropteroyltri-L-glutamate(4-) <=> 5 H(+) + selenohomocysteine + 5-methyltetrahydropteroyltri-L-glutamate(4-)  (intracellular)
   Genes: Halhy_0465 or Halhy_2098 or Halhy_4313

12. Se-methyl-L-selenocysteine methaneselenol-lyase (deaminating; pyruvate-forming), EC 4.4.1.16
   H2O + Se-methyl-L-selenocysteine zwitterion <=> NH4(+) + pyruvate + methylselenol  (intracellular)
   Genes: Halhy_6363

13. methaneselenol:NADP+ oxidoreductase, EC 1.8.1.9
   2 H2O + 2 NADP(+) + methylselenol <=> 2 H(+) + Methylselenic acid + 2 NADPH  (intracellular)
   Genes: Halhy_0631 or Halhy_2582 or Halhy_5882 or Halhy_5888

Subsystem: Selenocompound metabolism